Organism: Parasutterella excrementihominis YIT 11859
Category: Metabolite Pathway / Metabolic
Propagated by homology from SMP0001771

Description:
Phospholipids are membrane components in E. coli. The major phospholipids of E. coli are phosphatidylethanolamine, phosphatidylglycerol, and cardiolipin. All phospholipids contain sn-glycerol-3-phosphate esterified with fatty acids at the sn-1 and sn-2 positions. The reaction starts from a glycerone phosphate (dihydroxyacetone phosphate) produced in glycolysis. The glycerone phosphate is transformed into an sn-glycerol 3-phosphate (glycerol 3 phosphate) by NADPH-driven glycerol-3-phosphate dehydrogenase. sn-Glycerol 3-phosphate is transformed to a 1-acyl-sn-glycerol 3-phosphate (lysophosphatidic acid). This can be achieved by an sn-glycerol-3-phosphate acyltransferase that interacts either with a long-chain acyl-CoA or with an acyl-[acp]. The 1-acyl-sn-glycerol 3-phosphate is transformed into a 1,2-diacyl-sn-glycerol 3-phosphate (phosphatidic acid) through a 1-acylglycerol-3-phosphate O-acyltransferase. This compound is then converted into a CPD-diacylglycerol through a CTP phosphatidate cytididyltransferase. CPD-diacylglycerol can be transformed either into an L-1-phosphatidylserine or an L-1-phosphatidylglycerol-phosphate through a phosphatidylserine synthase or a phosphatidylglycerophosphate synthase, respectively. The L-1-phosphatidylserine transforms into L-1-phosphatidylethanolamine through a phosphatidylserine decarboxylase. On the other hand, L-1-phosphatidylglycerol-phosphate gets transformed into an L-1-phosphatidyl-glycerol through a phosphatidylglycerophosphatase. These 2 products combine to produce a cardiolipin and an ethanolamine. The L-1 phosphatidyl-glycerol can also interact with cardiolipin synthase resulting in a glycerol and a cardiolipin.

Pathway: Phospholipid Biosynthesis CL(10:0/18:1(9Z)/10:0/18:1(9Z)) (SMP0560162)